Recombinant protein production in Komagataella phaffii GS115
Subsystem of P. pastoris model iMT1026 v3 (ymorningrock/ferulic-acid-tolerance), a genome-scale metabolic model of Komagataella phaffii GS115. It holds 8 reactions.

1. Fab protein
   30.6 H2O + 0.336 L-Glutamine + 0.372 L-Glutamate + 39.873 ATP + 0.053 L-Methionine + 1.168 L-Serine + 0.495 L-Alanine + 0.407 L-Aspartate + 0.637 Glycine + 0.248 L-Asparagine + 0.336 L-Arginine + 0.124 L-Tryptophan + 0.389 L-Phenylalanine + 0.513 L-Lysine + 0.283 L-Tyrosine + 0.903 L-Threonine + 0.23 L-Cysteine + 0.726 L-Leucine + 0.177 L-Histidine + 0.867 L-Valine + 0.743 L-Proline + 0.265 L-Isoleucine -> 39.873 H+ + 39.873 Phosphate + 39.873 ADP + fabAA  (cytosol)

2. total fab g/g fab
   0.997 fabAA + 0.003 fabRNA + 2.84e-05 fabDNA -> fab  (cytosol)

3. FAB RNA mmol/g
   4.352 H2O + 7.46 ATP + 0.673 AMP + 0.728 UMP + 0.961 GMP + 0.782 CMP -> 7.46 H+ + 7.46 Phosphate + 7.46 ADP + fabRNA  (cytosol)

4. FAB DNA mmol/g
   7.819 H2O + 11.077 ATP + 0.763 dAMP + 0.668 dTMP + 1.007 dCMP + 0.819 dGMP -> 11.077 H+ + 11.077 Phosphate + 11.077 ADP + fabDNA  (cytosol)

5. ROL protein
   30.062 H2O + 0.44 L-Glutamine + 0.305 L-Glutamate + 39.172 ATP + 0.034 L-Methionine + 0.813 L-Serine + 0.508 L-Alanine + 0.44 L-Aspartate + 0.711 Glycine + 0.373 L-Asparagine + 0.305 L-Arginine + 0.102 L-Tryptophan + 0.508 L-Phenylalanine + 0.508 L-Lysine + 0.406 L-Tyrosine + 0.745 L-Threonine + 0.203 L-Cysteine + 0.576 L-Leucine + 0.203 L-Histidine + 0.88 L-Valine + 0.508 L-Proline + 0.542 L-Isoleucine -> 39.172 H+ + 39.172 Phosphate + 39.172 ADP + rolAA  (cytosol) Closed in the default model.

6. total ROL g/g ROL, EC 4.1.2.53
   0.997 rolAA + 0.003 rolRNA + 2.84e-05 rolDNA -> rol  (cytosol) Closed in the default model.

7. ROL RNA mmol/g, EC 4.2.1.90
   4.342 H2O + 7.444 ATP + 0.977 AMP + 0.716 UMP + 0.808 GMP + 0.601 CMP -> 7.444 H+ + 7.444 Phosphate + 7.444 ADP + rolRNA  (cytosol) Closed in the default model.

8. ROL DNA mmol/g
   7.838 H2O + 11.104 ATP + 0.754 dAMP + 1.028 dTMP + 0.851 dCMP + 0.633 dGMP -> 11.104 H+ + 11.104 Phosphate + 11.104 ADP + rolDNA  (cytosol) Closed in the default model.